EcuniculiEcunIII-L (maureencarey/paradigm): Lipids
Organism: an organism or community that the file does not name
12 reactions and 3 genes.
The model file names no subsystems; reactions are grouped by the subsystem or pathway that their identifiers have in BiGG, VMH, KEGG or MetaCyc, so a group may be only a fragment of its pathway.

1. Fatty acid  CoA ligase  Iso C140 (FACOAL140_ISO)
   ATP + CoA + Fatty acid (Iso-C14:0) -> AMP + Iso C140 CoA + Diphosphate  (cytosol)
   Genes: M970_100810-t41_1-p1

2. Fatty acid  CoA ligase  anteiso C150 (FACOAL150_anteiso)
   ATP + CoA + Fatty acid (Anteiso-C15:0) -> AMP + Anteiso C150 CoA + Diphosphate  (cytosol)
   Genes: M970_100810-t41_1-p1

3. Fatty acid  CoA ligase  Iso C160 (FACOAL160_ISO)
   ATP + CoA + Fatty acid (iso-C16:0) -> AMP + Iso C160 CoA + Diphosphate  (cytosol)
   Genes: M970_100810-t41_1-p1

4. Fatty acid  CoA ligase  Iso C170 (FACOAL170_ISO)
   ATP + CoA + Fatty acid (Iso-C17:0) -> AMP + Iso C170 CoA + Diphosphate  (cytosol)
   Genes: M970_100810-t41_1-p1

5. Fatty acid  CoA ligase  anteiso C170 (FACOAL170_anteiso)
   ATP + CoA + Fatty acid (Anteiso-C17:0) -> AMP + Anteiso C170 CoA + Diphosphate  (cytosol)
   Genes: M970_100810-t41_1-p1

6. Acetyl CoA C acyltransferase  decanoyl CoA (ACACT5r_1), EC 2.3.1.16
   Acetyl-CoA + Decanoyl CoA -> 3-Oxododecanoyl-CoA + CoA  (cytosol)
   Genes: M970_060880-t41_1-p1

7. Fatty acid  CoA ligase  anteiso C171 (FACOAL171_anteiso)
   ATP + CoA + Fatty acid (Anteiso-C17:1) -> AMP + Anteiso C171 CoA + Diphosphate  (cytosol)
   Genes: M970_100810-t41_1-p1

8. Acetyl CoA C acyltransferase  dodecanoyl CoA (ACACT6r_1)
   Acetyl-CoA + Dodecanoyl CoA n C120CoA -> 3-Oxotetradecanoyl-CoA + CoA  (cytosol)
   Genes: M970_060880-t41_1-p1

9. Fatty acid  CoA ligase  Iso C161 (FACOAL161_ISO)
   ATP + CoA + Fatty acid (Iso-C16:1) -> AMP + Iso C161 CoA + Diphosphate  (cytosol)
   Genes: M970_100810-t41_1-p1

10. Fatty acid  CoA ligase  Iso C150 (FACOAL150_ISO)
   ATP + CoA + Fatty acid (Iso-C15:0) -> AMP + Iso C150 CoA + Diphosphate  (cytosol)
   Genes: M970_100810-t41_1-p1

11. Fatty acid  CoA ligase  Iso C171 (FACOAL171_ISO)
   ATP + CoA + Fatty acid (Iso-C17:1) -> AMP + Iso C171 CoA + Diphosphate  (cytosol)
   Genes: M970_100810-t41_1-p1

12. Di trans poly cis Decaprenyl diphosphateisopentenyl diphosphate undecaprenylcistransferase (IPDPUPT)
   7 Isopentenyl diphosphate + Trans trans cis Geranylgeranyl pyrophosphate -> Di trans poly cis Undecaprenyl diphosphate + 7 Diphosphate  (cytosol)
   Genes: M970_091910-t41_1-p1